No description (dengxiao01/model_contorl), a genome-scale metabolic model of Candidatus Koribacter versatilis Ellin345: subsystems with one or two reactions
The model file names no subsystems; reactions are grouped by the subsystem or pathway that their identifiers have in BiGG, VMH, KEGG or MetaCyc, so a group may be only a fragment of its pathway.

Glutamate metabolism
- L-glutamine + H2O <-> NH4(+) + L-glutamate in the generic compartment 1. mnxr100030 (EC 1.4.1.13, 1.4.1.14, 1.4.7.1, 2.4.2.14, 3.5.1.2, 3.5.1.38, 4.3.3.6, 6.3.4.2, 6.3.5.2, 6.3.5.4, 6.3.5.5, 6.3.5.7), encoded by pdxT;Acid345_1871 or purQ;Acid345_2235.

Alternate Carbon Metabolism
- H(+) + NADPH + dihydroxyacetone phosphate <-> NADP(+) + sn-glycerol 3-phosphate in the generic compartment 1. mnxr99877 (EC 1.1.1.49, 1.1.1.8, 1.1.1.94, 1.3.1.20), encoded by gpsA;Acid345_2137.
- H(+) + ADP + sn-glycerol 3-phosphate <-> ATP + glycerol in the generic compartment 1. mnxr100348 (EC 2.7.1.30), encoded by glpK;Acid345_2987.

Tryptophan metabolism
- L-alanine + H(+) + 3-hydroxyanthranilate <-> 3-hydroxy-L-kynurenine + H2O in the generic compartment 1. mnxr100656 (EC 3.7.1.3), encoded by kynU;Acid345_0680.
- L-alanine + anthranilate + H(+) <-> L-kynurenine + H2O in the generic compartment 1. mnxr100946 (EC 3.7.1.3), encoded by kynU;Acid345_0680.

Glycolysis/Gluconeogenesis/Entner-Doudoroff pathway
- (2R)-2-phosphoglycerate <-> (2R)-3-phosphoglycerate in the generic compartment 1. mnxr102547 (EC 5.4.2.1, 5.4.2.11, 5.4.2.12), encoded by gpmI;Acid345_1073.

Phenylalanine, tyrosine and tryptophan biosynthesis
- 3-phosphoshikimate + phosphoenolpyruvate <-> 5-O-(1-carboxyvinyl)-3-phosphoshikimate + phosphate in the generic compartment 1. mnxr103226 (EC 2.5.1.19), encoded by aroA;Acid345_3614.

Tetrahydrobiopterin
- (4aS,6R)-4a-hydroxy-L-erythro-5,6,7,8-tetrahydrobiopterin <-> (6R)-L-erythro-6,7-dihydrobiopterin + H2O in the generic compartment 1. mnxr104802 (EC 4.2.1.96), encoded by Acid345_2331.

Amino acid metabolism: Lysine biosynthesis
- (2S,4S)-4-hydroxy-2,3,4,5-tetrahydrodipicolinate + H(+) + H2O <-> pyruvate + L-aspartate 4-semialdehyde in the generic compartment 1. mnxr113514 (EC 4.3.3.7), encoded by dapA;Acid345_2493.

Thiamine metabolism
- 4-amino-2-methyl-5-(diphosphooxymethyl)pyrimidine + 2 H(+) + 2-(2-carboxy-4-methylthiazol-5-yl)ethyl phosphate <-> diphosphate + CO2 + thiamine phosphate in the generic compartment 1. mnxr114031 (EC 2.5.1.3), encoded by thiE;Acid345_3286.

thiamine diphosphate biosynthesis I (E. coli)
- 4-amino-2-methyl-5-(diphosphooxymethyl)pyrimidine + 2 H(+) + 2-[(2R,5Z)-2-carboxy-4-methylthiazol-5(2H)-ylidene]ethyl phosphate <-> diphosphate + CO2 + thiamine phosphate in the generic compartment 1. mnxr114610 (EC 2.5.1.3), encoded by thiE;Acid345_3286.

CDP-diacylglycerol biosynthesis III
- an acyl phosphate + sn-glycerol 3-phosphate <-> a 1-acyl-sn-glycero-3-phosphate + phosphate in the generic compartment 1. mnxr122885 (EC 2.3.1.275), encoded by plsY;Acid345_2138.

Starch and sucrose metabolism
- ADP-alpha-D-glucose + diphosphate <-> alpha-D-glucose 1-phosphate + H(+) + ATP in the generic compartment 1. mnxr145051 (EC 2.7.7.27), encoded by glgC;Acid345_1020.

Valine, leucine, and isoleucine metabolism
- (2R,3R)-2,3-dihydroxy-3-methylpentanoate + NADP(+) <-> H(+) + (S)-2-ethyl-2-hydroxy-3-oxobutanoate + NADPH in the generic compartment 1. mnxr145320 (EC 1.1.1.86), encoded by ilvC;Acid345_3106.
- 3-methyl-2-oxobutanoate + H2O <-> (2R)-2,3-dihydroxy-3-methylbutanoate in the generic compartment 1. mnxr97358 (EC 4.2.1.9), encoded by ilvD;Acid345_3109.

Glycine, serine and threonine metabolism
- (1S,2R)-1-C-(indol-3-yl)glycerol 3-phosphate + L-serine <-> D-glyceraldehyde 3-phosphate + L-tryptophan + H2O in the generic compartment 1. mnxr146414 (EC 4.2.1.20), encoded by trpB;Acid345_1158.

D-Glutamine and D-glutamate metabolism
- H(+) + ADP + UDP-N-acetyl-alpha-D-muramoyl-L-alanyl-D-glutamate + phosphate <-> D-glutamate + ATP + UDP-N-acetyl-alpha-D-muramoyl-L-alanine in the generic compartment 1. mnxr146663 (EC 6.3.2.9), encoded by murD;Acid345_3631.

Pentose and glucuronate interconversions
- L-arabinose <-> L-ribulose in the generic compartment 1. mnxr147408 (EC 5.3.1.4), encoded by araA;Acid345_0326.

pyridoxal 5'-phosphate biosynthesis II
- pyridoxal 5'-phosphate + H(+) + L-glutamate + phosphate + 3 H2O <-> L-glutamine + aldehydo-D-ribose 5-phosphate + D-glyceraldehyde 3-phosphate in the generic compartment 1. mnxr151980 (EC 4.3.3.6), encoded by pdxT;Acid345_1871.

Lipopolysaccharide Biosynthesis / Recycling
- D-arabinose 5-phosphate + phosphoenolpyruvate + H2O <-> 3-deoxy-alpha-D-manno-2-octulosonate-8-phosphate + phosphate in the generic compartment 1. mnxr152039 (EC 2.5.1.55, 4.1.2.16), encoded by kdsA;Acid345_3669.

Biomass and maintenance functions
- H(+) + ADP + phosphate <-> ATP + H2O in the generic compartment 1. mnxr153054 (EC 2.3.1.193, 2.7.1.1, 2.7.1.2, 2.7.11.24, 3.1.3.1, 3.1.3.2, 3.1.3.29, 3.4.21.53, 3.6.1.-, 3.6.1.15, 3.6.1.3, 3.6.1.5, 3.6.1.8, 3.6.2.1, 3.6.3.1, 3.6.3.10, 3.6.3.11, 3.6.3.12, 3.6.3.14, 3.6.3.15, 3.6.3.16, 3.6.3.17, 3.6.3.18, 3.6.3.19, 3.6.3.2, 3.6.3.20, 3.6.3.21, 3.6.3.22, 3.6.3.23, 3.6.3.24, 3.6.3.25, 3.6.3.26, 3.6.3.27, 3.6.3.28, 3.6.3.29, 3.6.3.3, 3.6.3.30, 3.6.3.31, 3.6.3.32, 3.6.3.33, 3.6.3.34, 3.6.3.35, 3.6.3.36, 3.6.3.37, 3.6.3.38, 3.6.3.39, 3.6.3.4, 3.6.3.40, 3.6.3.41, 3.6.3.42, 3.6.3.43, 3.6.3.44, 3.6.3.46, 3.6.3.47, 3.6.3.48, 3.6.3.49, 3.6.3.5, 3.6.3.50, 3.6.3.51, 3.6.3.52, 3.6.3.53, 3.6.3.54, 3.6.3.55, 3.6.3.6, 3.6.3.7, 3.6.3.8, 3.6.3.9, 3.6.4.1, 3.6.4.10, 3.6.4.11, 3.6.4.12, 3.6.4.13, 3.6.4.2, 3.6.4.3, 3.6.4.4, 3.6.4.5, 3.6.4.6, 3.6.4.7, 3.6.4.8, 3.6.4.9, 5.6.1.1, 5.6.1.7, 5.6.1.8, 7.1.2.1, 7.1.2.2, 7.6.2.1, 7.6.2.2), encoded by ruvB;Acid345_4544.

Pantothenate and CoA biosynthesis
- (2S)-2-acetolactate + H(+) + NADPH <-> NADP(+) + (2R)-2,3-dihydroxy-3-methylbutanoate in the generic compartment 1. mnxr173045 (EC 1.1.1.383, 1.1.1.86), encoded by ilvC;Acid345_3106.

Glycine and Serine Metabolism
- (6R)-5,10-methylene-5,6,7,8-tetrahydrofolate + glycine + H2O <-> (6S)-5,6,7,8-tetrahydrofolate + L-serine in the generic compartment 1. mnxr188117 (EC 2.1.2.1), encoded by glyA;Acid345_1264.

Biosynthesis of steroids
- CMP + 2-C-methyl-D-erythritol 2,4-cyclic diphosphate <-> 4-CDP-2-C-methyl-D-erythritol 2-phosphate in the generic compartment 1. mnxr188381 (EC 4.6.1.12), encoded by ispF;Acid345_0187.

Folate Metabolism
- (6S)-10-formyltetrahydrofolate + H(+) <-> 5,10-methenyltetrahydrofolate + H2O in the generic compartment 1. mnxr188454 (EC 1.5.1.15, 3.5.4.9), encoded by folD;Acid345_4424.
- (6R)-5,10-methylene-5,6,7,8-tetrahydrofolate + NADP(+) <-> 5,10-methenyltetrahydrofolate + NADPH in the generic compartment 1. mnxr188456 (EC 1.5.1.15, 1.5.1.5), encoded by folD;Acid345_4424.

TCA cycle;CO2 fixation
- succinyl-CoA + ADP + phosphate <-> succinate + ATP + CoA in the generic compartment 1. mnxr188878 (EC 6.2.1.5), encoded by sucC;Acid345_3875.

Glycolysis / Gluconeogenesis
- (2R)-3-phospho-glyceroyl phosphate + ADP <-> ATP + (2R)-3-phosphoglycerate in the generic compartment 1. mnxr191159 (EC 2.7.2.10, 2.7.2.3), encoded by pgk;Acid345_2542.
- (2R)-2-phosphoglycerate <-> phosphoenolpyruvate + H2O in the generic compartment 1. mnxr97932 (EC 4.2.1.11), encoded by eno;Acid345_1070.

ROS Detoxification
- 2 H2O2 <-> O2 + 2 H2O in the generic compartment 1. mnxr96455 (EC 1.11.1.21, 1.11.1.6, 1.14.18.1), encoded by katG;Acid345_1356.

Nucleotides
- diphosphate + H(+) + dTMP <-> dTTP + H2O in the generic compartment 1. mnxr97809 (EC 3.6.1.-, 3.6.1.19, 3.6.1.23, 3.6.1.55, 3.6.1.8, 3.6.1.9), encoded by Acid345_0240.

Glycerophospholipid metabolism
- NADH + H(+) + dihydroxyacetone phosphate <-> sn-glycerol 3-phosphate + NAD(+) in the generic compartment 1. mnxr99876 (EC 1.1.1.8, 1.1.1.94, 1.1.5.3), encoded by gpsA;Acid345_2137.